Enterobacter_aerogenes_KCTC_2190_SEED_model (auz107/DS_Lab): Arginine and proline metabolism
Organism: Klebsiella aerogenes KCTC 2190
33 reactions and 39 genes.
The model file names no subsystems; reactions are grouped by the subsystem or pathway that their identifiers have in BiGG, VMH, KEGG or MetaCyc, so a group may be only a fragment of its pathway.

1. L-Arginine carboxy-lyase, EC 4.1.1.19
   H+ + L-Arginine → CO2 + Agmatine  (cytosol_0)
   Genes: kb|g.55.peg.4528

2. Agmatine amidinohydrolase, EC 3.5.3.11
   H2O + Agmatine → Putrescine + Urea  (cytosol_0)
   Genes: kb|g.55.peg.4659

3. putrescine:2-oxoglutarate aminotransferase, EC 2.6.1.82
   Putrescine + 2-Oxoglutarate ⇌ 4-Aminobutanal + L-Glutamate  (cytosol_0)
   Genes: kb|g.55.peg.4701

4. N2-succinyl-L-ornithine:2-oxoglutarate 5-aminotransferase, EC 2.6.1.81
   2-Oxoglutarate + N2-Succinyl-L-ornithine ⇌ L-Glutamate + N-Succinyl-L-glutamate 5-semialdehyde  (cytosol_0)
   Genes: kb|g.55.peg.3871 or kb|g.55.peg.3099

5. N2-Acetyl-L-ornithine:2-oxoglutarate aminotransferase, EC 2.6.1.11
   2-Oxoglutarate + N-Acetylornithine ⇌ 2-Acetamido-5-oxopentanoate + L-Glutamate  (cytosol_0)
   Genes: kb|g.55.peg.244

6. N-succinyl-L-glutamate amidohydrolase, EC 3.5.1.96
   N-Succinyl-L-glutamate + H2O ⇌ Succinate + L-Glutamate  (cytosol_0)
   Genes: kb|g.55.peg.3066 or kb|g.55.peg.3343

7. ATP:L-glutamate 5-phosphotransferase, EC 2.7.2.11
   H+ + ATP + L-Glutamate ⇌ L-Glutamyl 5-phosphate + ADP  (cytosol_0)
   Genes: kb|g.55.peg.1942

8. L-Glutamate-5-semialdehyde:NADP+ 5-oxidoreductase (phosphorylationg), EC 1.2.1.41
   L-Glutamyl 5-phosphate + NADPH → L-Glutamate5-semialdehyde + NADP + Phosphate  (cytosol_0)
   Genes: kb|g.55.peg.1063

9. L-Glutamate 5-semialdehyde:NAD+ oxidoreductase, EC 1.5.1.12
   L-Glutamate5-semialdehyde + H2O + NAD → 2 H+ + NADH + L-Glutamate  (cytosol_0)
   Genes: kb|g.55.peg.2799

10. Acetyl-CoA:L-glutamate N-acetyltransferase, EC 2.3.1.1
   L-Glutamate + Acetyl-CoA → H+ + N-Acetyl-L-glutamate + CoA  (cytosol_0)
   Genes: kb|g.55.peg.3726

11. ATP:N-acetyl-L-glutamate 5-phosphotransferase, EC 2.7.2.8
   H+ + ATP + N-Acetyl-L-glutamate ⇌ n-acetylglutamyl-phosphate + ADP  (cytosol_0)
   Genes: kb|g.55.peg.777

12. N-Acetyl-L-glutamate-5-semialdehyde:NADP+ 5-oxidoreductase, EC 1.2.1.38
   n-acetylglutamyl-phosphate + NADPH → NADP + 2-Acetamido-5-oxopentanoate + Phosphate  (cytosol_0)
   Genes: kb|g.55.peg.371

13. L-glutamate 5-semialdehyde dehydratase (spontaneous)
   L-Glutamate5-semialdehyde → H+ + H2O + 1-Pyrroline-5-carboxylate  (cytosol_0)
   Genes: unknown gene

14. L-Proline:NAD+ 5-oxidoreductase, EC 1.5.1.2
   L-Proline + NAD ⇌ H+ + NADH + 1-Pyrroline-5-carboxylate  (cytosol_0)
   Genes: kb|g.55.peg.1615

15. Proline dehydrogenase, EC 1.5.99.8
   FAD + L-Proline ⇌ FADH2 + 1-Pyrroline-5-carboxylate  (cytosol_0)
   Genes: kb|g.55.peg.2799

16. L-Proline:NADP+ 5-oxidoreductase, EC 1.5.1.2
   NADP + L-Proline ⇌ H+ + 1-Pyrroline-5-carboxylate + NADPH  (cytosol_0)
   Genes: kb|g.55.peg.1615

17. N-succinyl-L-glutamate 5-semialdehyde:NAD+ oxidoreductase, EC 1.2.1.71
   H2O + NAD + N-Succinyl-L-glutamate 5-semialdehyde → 2 H+ + N-Succinyl-L-glutamate + NADH  (cytosol_0)
   Genes: kb|g.55.peg.3513 or kb|g.55.peg.3393

18. 4-Aminobutyraldehyde:NAD+ oxidoreductase, EC 1.2.1.3
   4-Aminobutanal + NADP + H2O → 2 H+ + GABA + NADPH  (cytosol_0)
   Genes: kb|g.55.peg.4367 or kb|g.55.peg.4000 or kb|g.55.peg.1647 or kb|g.55.peg.4622 or kb|g.55.peg.1782

19. 4-aminobutanal:NAD+ 1-oxidoreductase, EC 1.2.1.3
   4-Aminobutanal + H2O + NAD → 2 H+ + NADH + GABA  (cytosol_0)
   Genes: (kb|g.55.peg.3868 or kb|g.55.peg.3588) or (kb|g.55.peg.4367 or kb|g.55.peg.4000 or kb|g.55.peg.1647 or kb|g.55.peg.4622 or kb|g.55.peg.1782)

20. D-Proline:oxygen oxidoreductase (deaminating), EC 1.4.3.3
   D-Proline + O2 → 1-Pyrroline-2-carboxylate + H2O2  (cytosol_0)
   Genes: kb|g.55.peg.1136

21. succinyl-CoA:L-arginine N2-succinyltransferase, EC 2.3.1.109
   Succinyl-CoA + L-Arginine → N2-Succinyl-L-arginine + H+ + CoA  (cytosol_0)
   Genes: kb|g.55.peg.3303 or kb|g.55.peg.3902

22. N2-succinyl-L-arginine iminohydrolase (decarboxylating), EC 3.5.3.23
   N2-Succinyl-L-arginine + 2 H+ + 2 H2O → 2 NH3 + CO2 + N2-Succinyl-L-ornithine  (cytosol_0)
   Genes: kb|g.55.peg.3078

23. 1-Pyrroline-4-hydroxy-2-carboxylate aminohydrolase (decyclizing), EC 3.5.4.22
   2,5-Dioxopentanoate + NH3 → H+ + 1-Pyrroline-4-hydroxy-2-carboxylate + H2O  (cytosol_0)
   Genes: kb|g.55.peg.1205

24. rxn05126, EC 1.2.1.-
   H2O + NAD + gamma-glutamyl-gamma-butyraldehyde → 2 H+ + NADH + gamma-Glutamyl-GABA  (cytosol_0)
   Genes: kb|g.55.peg.2159

25. Urea-1-carboxylate amidohydrolase, EC 3.5.1.54
   3 H+ + Allophanate + H2O → 2 NH3 + 2 CO2  (cytosol_0)
   Genes: kb|g.55.peg.2447 and kb|g.55.peg.2585

26. L-Arginine amidinohydrolase, EC 3.5.3.1
   H2O + L-Arginine → Urea + Ornithine  (cytosol_0)
   Genes: kb|g.55.peg.3284

27. L-Ornithine carboxy-lyase, EC 4.1.1.17
   H+ + Ornithine → Putrescine + CO2  (cytosol_0)
   Genes: kb|g.55.peg.4323 or kb|g.55.peg.4228

28. Carbamoyl-phosphate:L-ornithine carbamoyltransferase, EC 2.1.3.3
   Ornithine + Carbamoylphosphate → 2 H+ + Phosphate + Citrulline  (cytosol_0)
   Genes: kb|g.55.peg.1057

29. N2-Acetyl-L-ornithine amidohydrolase, EC 3.5.1.14
   H2O + N-Acetylornithine ⇌ Ornithine + Acetate  (cytosol_0)
   Genes: kb|g.55.peg.4428 or kb|g.55.peg.818

30. gamma-glutamyl-gamma aminobutyric acid dehydrogenase, EC 1.2.1.-
   NADP + H2O + gamma-glutamyl-gamma-butyraldehyde → 2 H+ + gamma-Glutamyl-GABA + NADPH  (cytosol_0)
   Genes: kb|g.55.peg.2159

31. trans-4-Hydroxy-L-proline 2-epimerase, EC 5.1.1.8
   trans-4-Hydroxy-L-proline ⇌ cis-4-Hydroxy-D-proline  (cytosol_0)
   Genes: kb|g.55.peg.1996

32. cis-4-Hydroxy-D-proline:oxygen oxidoreductase (deaminating), EC 1.4.3.3
   cis-4-Hydroxy-D-proline + O2 → 1-Pyrroline-4-hydroxy-2-carboxylate + H2O2  (cytosol_0)
   Genes: kb|g.55.peg.1136

33. trans-4-Hydroxy-L-proline:NAD+ oxidoreductase, EC 1.5.99.8
   FAD + trans-4-Hydroxy-L-proline ⇌ 3-Hydroxy-L-1-pyrroline-5-carboxylate + FADH2  (cytosol_0)
   Genes: kb|g.55.peg.2799